L-aspartate degradation II in Lachnobacterium bovis C6A12
Subsystem of Lachnobacterium_bovis_C6A12_[LacbovC6A12_FD]-draft (thh32/MiMiC2), a genome-scale metabolic model of Lachnobacterium bovis C6A12. It holds 7 reactions and 1 gene.

1. L-Aspartate:2-oxoglutarate aminotransferase, EC 2.6.1.1
   2-Oxoglutarate + L-Aspartate <=> L-Glutamate + Oxaloacetate  (cytosol)
   Genes: scaffold00014_44365_43208

2. L-Phenylalanine:2-oxoglutarate aminotransferase, EC 2.6.1.1, 2.6.1.57, 2.6.1.27
   2-Oxoglutarate + L-Phenylalanine <=> L-Glutamate + Phenylpyruvate  (cytosol)
   Genes: scaffold00014_44365_43208

3. L-Tyrosine:2-oxoglutarate aminotransferase, EC 2.6.1.1
   2-Oxoglutarate + L-Tyrosine <=> L-Glutamate + p-hydroxyphenylpyruvate  (cytosol)
   Genes: scaffold00014_44365_43208

4. L-Cysteine:2-oxoglutarate aminotransferase, EC 2.6.1.1
   2-Oxoglutarate + L-Cysteine <=> L-Glutamate + Mercaptopyruvate  (cytosol)
   Genes: scaffold00014_44365_43208

5. L-Cysteate:2-oxoglutarate aminotransferase, EC 2.6.1.1
   2-Oxoglutarate + L-Cysteate <=> L-Glutamate + 3-Sulfopyruvate  (cytosol)
   Genes: scaffold00014_44365_43208

6. 3-Sulfino-L-alanine:2-oxoglutarate aminotransferase, EC 2.6.1.1
   2-Oxoglutarate + 3-Sulfinoalanine <=> L-Glutamate + 3-Sulfinopyruvate  (cytosol)
   Genes: scaffold00014_44365_43208

7. L-erythro-4-Hydroxyglutamate:2-oxoglutarate aminotransferase, EC 2.6.1.1
   2-Oxoglutarate + (2S,4R)-2-amino-4-hydroxypentanedioate <=> L-Glutamate + (2R)-2-hydroxy-4-oxopentanedioate  (cytosol)
   Genes: scaffold00014_44365_43208